KBase model GCF_001611135.1: Porphyrin and chlorophyll metabolism
Organism: Pediococcus damnosus
18 reactions and 3 genes.
The model file names no subsystems; reactions are grouped by the subsystem or pathway that their identifiers have in BiGG, VMH, KEGG or MetaCyc, so a group may be only a fragment of its pathway.

- ATP + L-Glutamate + tRNA-Glu => PPi + AMP + H+ + L-Glutamyl-tRNA-Glu in the cytosol. L-Glutamate:tRNA(Glu) ligase (AMP-forming) (EC 6.1.1.17, 6.1.1.24), encoded by ADU72_RS06995.
- O2 + 4 H+ + 4 Fe2+ <=> 2 H2O + 4 fe3 in the cytosol. Fe(II):oxygen oxidoreductase (EC 1.16.3.1), encoded by ADU72_RS03655 and ADU72_RS05890.
- Nicotinate ribonucleotide + Dimethylbenzimidazole => H+ + Niacin + alpha-Ribazole 5'-phosphate in the cytosol. Nicotinate-nucleotide:dimethylbenzimidazole phospho-D-ribosyltransferase (EC 2.4.2.21), no gene assigned.
- H2O + alpha-Ribazole 5'-phosphate => Phosphate + alpha-Ribazole in the cytosol. alpha-ribazole 5-phosphate phosphatase (EC 3.1.3.73), no gene assigned.
- alpha-Ribazole + Adenosylcobinamide-GDP => H+ + GMP + Calomide in the cytosol. Adenosylcobalamin 5'-phosphate synthase (EC 2.7.8.26), no gene assigned.
- ATP + H+ + Cobinamide => Triphosphate + Adenosyl cobinamide in the cytosol. ATP:cobinamide Cobeta-adenosyltransferase (EC 2.5.1.17), no gene assigned.
- ATP + Adenosyl cobinamide => ADP + H+ + Adenosyl cobinamide phosphate in the cytosol. Adenosyl cobinamide kinase (EC 2.7.1.156), no gene assigned.
- GTP + Adenosyl cobinamide phosphate => PPi + H+ + Adenosylcobinamide-GDP in the cytosol. Adenosyl cobinamide phosphate guanyltransferase (EC 2.7.7.62), no gene assigned.
- 2 5-Aminolevulinate => 2 H2O + H+ + Porphobilinogen in the cytosol. 5-aminolevulinate hydro-lyase (adding 5-aminolevulinate and cyclizing; porphobilinogen-forming) (EC 4.2.1.24), no gene assigned.
- H2O + 4 Porphobilinogen => 4 NH3 + Hydroxymethylbilane in the cytosol. porphobilinogen:(4-[2-carboxyethyl]-3-[carboxymethyl]pyrrol-2-yl)methyltransferase (hydrolysing) (EC 2.5.1.61, 4.3.1.8), no gene assigned.
- Hydroxymethylbilane => H2O + UroporphyrinogenIII in the cytosol. Hydroxymethylbilane hydro-lyase(cyclizing) (EC 4.2.1.75), no gene assigned.
- 2 S-Adenosyl-L-methionine + UroporphyrinogenIII => 2 S-Adenosyl-homocysteine + H+ + Precorrin 2 in the cytosol. S-Adenosyl-L-methionine:uroporphyrin-III C-methyltransferase (EC 2.1.1.107), no gene assigned.
- NAD + Precorrin 2 => NADH + 2 H+ + Sirohydrochlorin in the cytosol. S-Adenosyl-L-methionine:uroporphyrin-III C-methyltransferase (EC 1.3.1.76), no gene assigned.
- Sirohydrochlorin + Fe2+ => 2 H+ + Siroheme in the cytosol. S-Adenosyl-L-methionine:uroporphyrin-III C-methyltransferase (EC 4.99.1.4), no gene assigned.
- 4 H+ + UroporphyrinogenIII => 4 CO2 + CoproporphyrinogenIII in the cytosol. Uroporphyrinogen-III carboxy-lyase (EC 4.1.1.37), no gene assigned.
- O2 + 2 H+ + CoproporphyrinogenIII => 2 H2O + 2 CO2 + ProtoporphyrinogenIX in the cytosol. Coproporphyrinogen:oxygen oxidoreductase(decarboxylating) (EC 1.3.3.3), no gene assigned.
- 3 O2 + 2 ProtoporphyrinogenIX => 6 H2O + 2 Protoporphyrin in the cytosol. Protoporphyrinogen-IX:oxygen oxidoreductase (EC 1.3.3.4), no gene assigned.
- Protoporphyrin + Fe2+ => Heme + 2 H+ in the cytosol. protoheme ferro-lyase (protoporphyrin-forming) (EC 4.99.1.1), no gene assigned.

Genes: ADU72_RS06995, ADU72_RS03655, ADU72_RS05890